Caffeine metabolism in Zea mays
Subsystem of all_models_refined (auz107/DS_Lab), a genome-scale metabolic model of Zea mays. It holds 10 reactions and 11 genes.
The model file names no subsystems; reactions are grouped by the subsystem or pathway that their identifiers have in BiGG, VMH, KEGG or MetaCyc, so a group may be only a fragment of its pathway.

1. rxn07729
   H+ + Oxygen + NADPH + Caffeine <=> H2O + NADP+ + Formaldehyde + 1,7-Dimethylxanthine  (cytosol)
   Genes: GRMZM2G454425

2. rxn07749
   H+ + Oxygen + NADH + 1,7-Dimethylxanthine <=> H2O + NAD+ + Formaldehyde + 1-Methylxanthine  (cytosol)
   Genes: GRMZM2G062029 or (GRMZM2G062029 and GRMZM2G062029)

3. 1-methylxanthine:oxygen oxidoreductase
   H2O + Oxygen + 1-Methylxanthine => H2O2 + 1-Methyluric acid  (cytosol)
   Genes: (LOC100285945 and LOC100285945) or LOC100283153 or LOC100284299

4. rxn07733
   1,7-Dimethylxanthine <=> 1-Methylxanthine  (cytosol)
   Genes: LOC100191764

5. 1,7-dimethylxanthine:oxygen oxidoreductase
   H2O + Oxygen + 1,7-Dimethylxanthine => H2O2 + 1,7-Dimethyluric acid  (cytosol)
   Genes: LOC100502295 and GRMZM2G079477

6. 3,7-dimethylxanthine:oxygen oxidoreductase
   H2O + Oxygen + Theobromine => H2O2 + 3,7-Dimethyluric acid  (cytosol)
   Genes: LOC100501865

7. 7-methylxanthine:oxygen oxidoreductase
   H2O + Oxygen + 7-Methylxanthine => H2O2 + 7-Methyluric acid  (cytosol)
   Genes: GRMZM2G042269

8. rxn07770
   Oxygen + Caffeine <=> H2O + 1,3,7-Trimethyluric acid  (cytosol)
   Genes: LOC100276369

9. R07981
   2 H2O + 2 H+ + 3 Oxygen + 2 1,3,7-Trimethyluric acid => 2 CO2 + 2 H2O2 + 2 3,6,8-Trimethylallantoin  (cytosol)
   Genes: (LOC100285945 and LOC100285945) or LOC100283153 or LOC100284299

10. S-adenosyl-L-methionine:1,7-dimethylxanthine N3-methyltransferase
   S-Adenosyl-L-homocysteine + Caffeine => S-Adenosyl-L-methionine + 1,7-Dimethylxanthine  (cytosol)

Genes: GRMZM2G454425, LOC100285945, LOC100283153, LOC100284299, LOC100191764, GRMZM2G062029, LOC100502295, GRMZM2G079477, LOC100501865, GRMZM2G042269, LOC100276369